One subsystem of bin_041 (David-Lee86/min-com-choc), a genome-scale metabolic model of an organism or community that the file does not name: 7 reactions and 7 genes.

- an acyl-CoA + sn-glycerol 3-phosphate -> a 2-lysophosphatidate + coenzyme A in the cytosol. stearoyl-glycerol-3-phosphate O-acyltransferase, no gene assigned.
- an acyl-CoA + a 2-lysophosphatidate -> a phosphatidate + coenzyme A in the cytosol. 1-acyl-sn-glycero-3-phosphate acyltransferase, encoded by (bin_041_contig816_4912_5181_-) or (bin_041_contig466_5974_6186_-) or (bin_041_contig548_3913_4044_+) or (bin_041_contig816_5300_5575_-).
- a phosphatidate + H2O -> a 1,2-diacyl-sn-glycerol + phosphate in the cytosol. 3-sn-phosphatidate phosphohydrolase, encoded by (bin_041_contig875_2438_2893_+) or (bin_041_contig871_2_721_-) or (bin_041_contig875_3064_3345_+).
- a phosphatidylcholine + a 1,2-diacyl-sn-glycerol -> a triacyl-sn-glycerol + a 2-lysophosphatidylcholine in the cytosol. RXN-1641, no gene assigned.
- 2 a 1,2-diacyl-sn-glycerol <-> a triacyl-sn-glycerol + a 2-acylglycerol in the cytosol. RXN-12383, no gene assigned.
- an acyl-CoA + a 1,2-diacyl-sn-glycerol -> a triacyl-sn-glycerol + coenzyme A in the cytosol. 1,2-diacylglycerol acyltransferase, no gene assigned.
- CTP + a 1,2-diacyl-sn-glycerol -> CDP + a phosphatidate + H+ in the cytosol. diacylglycerol kinase (CTP dependent), no gene assigned.

Genes: bin_041_contig875_2438_2893_+, bin_041_contig871_2_721_-, bin_041_contig875_3064_3345_+, bin_041_contig816_4912_5181_-, bin_041_contig466_5974_6186_-, bin_041_contig548_3913_4044_+, bin_041_contig816_5300_5575_-

Subsystem: diacylglycerol and triacylglycerol biosynthesis